One subsystem of AGORA2 Escherichia coli M863, a genome-scale metabolic model of Escherichia coli M863, version 2.01: 5 reactions and 5 genes.

- D-arabino-6-Phospho-hex-3-ulose <=> D-Fructose 6-phosphate in the cytosol. 6-phospho-3-hexuloisomerase (EC 5.3.1.27), encoded by WP_001149573.1 or ERJG_RS10870. MetaNetX MNXR85335.
- alpha,beta-Dihydroxyethyl-ThDP + formaldehyde <=> glycerone + H+ + Thiamine diphosphate in the cytosol. alpha,beta-Dihydroxyethyl-TPP:formaldehyde glycolaldehydetransferase, encoded by WP_000006828.1.
- formaldehyde + D-xylulose 5-phosphate(2-) <=> glycerone + Glyceraldehyde 3-phosphate in the cytosol. D-Xylulose-5-phosphate:formaldehyde glycolaldehydetransferase, encoded by WP_000006828.1.
- hydroxymethylglutathione + NAD+ <=> S-formylglutathionate(1-) + H+ + NADH in the cytosol. formaldehyde dehydrogenase (EC 1.1.1, 1.1.1.284), encoded by WP_000842102.1 or ERJG_RS07330. MetaNetX MNXR2062.
- S-(hydroxymethyl)glutathione(1-) + NADP+ <=> S-formylglutathionate(1-) + H+ + NADPH in the cytosol. S-(hydroxymethyl)glutathione:NADP+ oxidoreductase (EC 1.1.1.284), encoded by ERJG_RS07330 or WP_000842102.1. MetaNetX MNXR8605.

Genes: WP_001149573.1, ERJG_RS10870, WP_000006828.1, WP_000842102.1, ERJG_RS07330

Subsystem: Methane metabolism